Biosynthesis of type II polyketide backbone in Moraxella catarrhalis
Subsystem of 480.345 (emmamglass/Bacterial_Pathogens_GENRE_Database), a genome-scale metabolic model of Moraxella catarrhalis. It holds 7 reactions and 1 gene.
The model file names no subsystems; reactions are grouped by the subsystem or pathway that their identifiers have in BiGG, VMH, KEGG or MetaCyc, so a group may be only a fragment of its pathway.
The model names genes by KEGG entries, such as mau:Micau_4017. These are probably homologs, not this organism's own genes.

- 9 Malonyl-CoA + Butyryl-CoA <=> 3,5,7,9,11,13,15,17,19-Nonaoxo-docosanoyl-[acp] + 9 CoA + 9 CO2 in the cytosol. rxn07135 (EC 2.3.1.-), encoded by mau:Micau_4017.
- Acetyl-CoA + 7 Malonyl-CoA <=> 3,5,7,9,11,13,15-Heptaoxo-hexadecanoyl-[acp] + 7 CoA + 7 CO2 in the cytosol. rxn07125 (EC 2.3.1.-), encoded by mau:Micau_4017.
- 3,5,7,9,11,13,15-Heptaoxo-hexadecanoyl-[acp] <=> 7,9,12-Octaketide intermediate 1 in the cytosol. R09259, encoded by mau:Micau_4017.
- 8 H+ + 8 Malonyl-CoA + ACP <=> 8 CoA + 8 CO2 + 3,5,7,9,11,13,15-Heptaoxo-hexadecanoyl-[acp] in the cytosol. R09258 (EC 2.3.1.-), encoded by mau:Micau_4017.
- 7 Malonyl-CoA + Butyryl-CoA <=> 3,5,7,9,11,13,15-Heptaoxo-octadecanoyl-[acp] + 7 CoA + 7 CO2 in the cytosol. rxn07127 (EC 2.3.1.-), encoded by mau:Micau_4017.
- Acetyl-CoA + 9 Malonyl-CoA <=> 3,5,7,9,11,13,15,17,19-Nonaoxo-eicosanoyl-[acp] + 9 CoA + 9 CO2 in the cytosol. rxn07133 (EC 2.3.1.-), encoded by mau:Micau_4017.
- 9 Malonyl-CoA + Propionyl-CoA <=> 3,5,7,9,11,13,15,17,19-Nonaoxo-henicosanoyl-[acp] + 9 CoA + 9 CO2 in the cytosol. rxn07134 (EC 2.3.1.-), encoded by mau:Micau_4017.